One subsystem of AGORA2 Clostridiaceae nov ERR2221146, a genome-scale metabolic model of Clostridiaceae nov ERR2221146, version 2.01: 10 reactions and 9 genes.

reaction | equation | compartment | EC | gene rule | PMID
3,4-Dihydroxy-2-butanone-4-phosphate synthase | D-ribulose 5-phosphate(2-) -> 3,4-dihydroxy-2-butanone 4-phosphate + Formate + H+ | cytosol | 4.1.99.12 | ERR2221146.contigs.RAST.CDS.3829 and ERR2221146.contigs.RAST.CDS.3829 | -
riboflavin synthase | 4-(1-D-Ribitylamino)-5-aminouracil + 3,4-dihydroxy-2-butanone 4-phosphate -> 6,7-Dimethyl-8-(1-D-ribityl)lumazine + 2 H2O + phosphate | cytosol | 2.5.1.9 | ERR2221146.contigs.RAST.CDS.3828 | -
riboflavin synthase | 2 6,7-Dimethyl-8-(1-D-ribityl)lumazine -> 4-(1-D-Ribitylamino)-5-aminouracil + Riboflavin | cytosol | 2.5.1.9 | ERR2221146.contigs.RAST.CDS.3830 | -
Riboflavin Kinase | ATP + Riboflavin -> ADP + FMN + H+ | cytosol | 2.7.1.26 | ERR2221146.contigs.RAST.CDS.3856 and ERR2221146.contigs.RAST.CDS.3856 | -
FMN Adenylyltransferase | ATP + FMN + H+ -> FAD + Diphosphate | cytosol | 2.7.7.2 | ERR2221146.contigs.RAST.CDS.3856 and ERR2221146.contigs.RAST.CDS.3856 | -
GTP cyclohydrolase II | GTP + 3 H2O -> 2,5-Diamino-6-hydroxy-4-(5-phosphoribosylamino)-pyrimidine + Formate + 2 H+ + Diphosphate | cytosol | 3.5.4.25 | ERR2221146.contigs.RAST.CDS.3829 | -
diaminohydroxyphosphoribosylaminopyrimidine deaminase | 2,5-Diamino-6-hydroxy-4-(5-phosphoribosylamino)-pyrimidine + H2O + H+ -> 5-Amino-6-(5-phosphoribosylamino)uracil + Ammonium | cytosol | 3.5.4.26 | ERR2221146.contigs.RAST.CDS.3831 and ERR2221146.contigs.RAST.CDS.3831 | -
5-amino-6-(5-phosphoribosylamino)uracil reductase | 5-Amino-6-(5-phosphoribosylamino)uracil + H+ + NADPH -> 5-Amino-6-(5-phosphoribitylamino)uracil + NADP+ | cytosol | 1.1.1.193 | ERR2221146.contigs.RAST.CDS.3831 | -
GTP diphosphokinase | ATP + GTP -> AMP + Guanosine 3-diphosphate 5-triphosphate + H+ | cytosol | 2.7.6.5 | ERR2221146.contigs.RAST.CDS.2823 or (ERR2221146.contigs.RAST.CDS.3337 or ERR2221146.contigs.RAST.CDS.2959) | -
5-Nucleotidase (dTMP) | H2O + NMN -> phosphate + N-Ribosylnicotinamide | cytosol | 3.1.3.35, 3.1.3.5, 3.1.3.89 | ERR2221146.contigs.RAST.CDS.1874 | -

Genes: ERR2221146.contigs.RAST.CDS.3831, ERR2221146.contigs.RAST.CDS.3829, ERR2221146.contigs.RAST.CDS.3856, ERR2221146.contigs.RAST.CDS.2823, ERR2221146.contigs.RAST.CDS.3337, ERR2221146.contigs.RAST.CDS.2959, ERR2221146.contigs.RAST.CDS.1874, ERR2221146.contigs.RAST.CDS.3828, ERR2221146.contigs.RAST.CDS.3830

Subsystem: Vitamin B2 metabolism